AGORA 1.03 Neisseria mucosa ATCC 25996, a genome-scale metabolic model of Neisseria mucosa ATCC 25996: subsystems with one or two reactions

Benzoate degradation
1. 4-oxalocrotonate tautomerase
   2-Hydroxymuconate <=> 4-Oxalocrotonate  (cytosol)
   Genes: g.2185.peg.2316

Aminobenzoate degradation
1. 4 hydroxybenzoate carboxy lyase phenol forming
   4-hydroxybenzoate + H+ <=> CO2 + Phenol  (cytosol)
   Genes: g.2185.peg.855
2. 4-Nitrophenyl phosphate phosphohydrolase
   4-nitrophenyl phosphate(2-) + H2O => H+ + phosphate + 4-Hydroxynitrobenzene, p-Nitrophenol  (cytosol)
   Genes: g.2185.peg.720 or g.2185.peg.1732 or g.2185.peg.147 or g.2185.peg.1963

Galactose metabolism
1. 2-dehydro-3-deoxy-6-phosphogalactonate aldolase, EC 4.1.2.21, 4.1.2.55
   2-Dehydro-3-deoxy-D-galactonate 6-phosphate <=> Glyceraldehyde 3-phosphate + pyruvate  (cytosol)
   Genes: g.2185.peg.554
2. UTP-Glucose-1-Phosphate Uridylyltransferase
   D-Glucose 1-phosphate + H+ + UTP <=> Diphosphate + UDPglucose  (cytosol)
   Genes: g.2185.peg.1285

Methane metabolism
1. formaldehyde dehydrogenase, EC 1.1.1, 1.1.1.284
   hydroxymethylglutathione + NAD+ <=> S-formylglutathionate(1-) + H+ + NADH  (cytosol)
   Genes: g.2185.peg.965
2. S-(hydroxymethyl)glutathione:NADP+ oxidoreductase
   S-(hydroxymethyl)glutathione(1-) + NADP+ <=> S-formylglutathionate(1-) + H+ + NADPH  (cytosol)
   Genes: g.2185.peg.965

Nucleotide sugar metabolism
1. Glucose-1-Phosphate Thymidylyltransferase, EC 2.7.7.24
   dTTP + D-Glucose 1-phosphate + H+ => dTDP-glucose(2-) + Diphosphate  (cytosol)
   Genes: g.2185.peg.1370 or g.2185.peg.519
2. DTDPglucose 4, 6-Dehydratase, EC 4.2.1.46
   dTDP-glucose(2-) => dTDP-4-dehydro-6-deoxy-alpha-D-glucose(2-) + H2O  (cytosol)
   Genes: g.2185.peg.1026

Ascorbate and aldarate metabolism
1. galactarate dehydratase, EC 4.2.1.42
   D-Galactarate => 5-Dehydro-4-deoxy-D-glucarate + H2O  (cytosol)
   Genes: g.2185.peg.1026

tRNA Charging
1. glutamyl-tRNA reductase, EC 1.2.1.70
   L-Glutamyl-tRNA(Glu) + H+ + NADPH => L-Glutamate 1-semialdehyde + NADP+ + tRNA (Glu)  (cytosol)
   Genes: g.2185.peg.2737
2. Glutamyl-tRNA synthetase, EC 6.1.1, 6.1.1.17, 6.1.1.24
   ATP + L-glutamate(1-) + tRNA (Glu) => AMP + L-Glutamyl-tRNA(Glu) + Diphosphate  (cytosol)
   Genes: g.2185.peg.145

Biosynthesis of siderophore group nonribosomal peptides
1. isochorismatase, EC 3.3.2.1
   H2O + Isochorismate => 2,3-Dihydro-2,3-dihydroxybenzoate + pyruvate  (cytosol)
   Genes: g.2185.peg.1275

Squalene and cholesterol synthesis
1. Mevalonate Kinase (ATP) Cytosol
   ATP + (R)-mevalonate => (R)-5-phosphonatomevalonate(3-) + ADP + H+  (cytosol)
   Genes: g.2185.peg.1531

Others
1. NADPH protein-disulfide oxidoreductase
   NADP+ + Protein dithiol <=> H+ + NADPH + Protein disulfide  (cytosol)
   Genes: g.2185.peg.936
2. Peptide-methionine thioredoxin-disulfide S-oxidoreductase
   H2O + Peptide-L-methionine + Oxidized thioredoxin <=> Peptide-L-methionine (R)-S-oxide + Reduced thioredoxin  (cytosol)
   Genes: g.2185.peg.2132

Vitamin A metabolism
1. Retinol Dehydrogenase (All-Trans), EC 1.1.1.1, 1.1.1.105
   NAD+ + All-trans-Retinol <=> H+ + NADH + All-trans-Retinal  (cytosol)
   Genes: g.2185.peg.2349 or g.2185.peg.1405 or g.2185.peg.1934

Carbon fixation in photosynthetic organisms
1. Sedoheptulose 1,7-bisphosphate 1-phosphohydrolase
   H2O + Sedoheptulose 1,7-bisphosphate => phosphate + Sedoheptulose 7-phosphate  (cytosol)
   Genes: g.2185.peg.1485

Selenoamino acid metabolism
1. Se-Adenosylselenohomocysteine Hydrolase, EC 3.3.1.1
   H2O + Se-Adenosylselenohomocysteine => Adenosine + Selenohomocysteine  (cytosol)
   Genes: g.2185.peg.1275

Bile acid synthesis
1. Alcohol Dehydrogenase Bile Acid Biosynthesis
   NAD+ + 5beta-cholestane-3alpha,7alpha,26-triol <=> H+ + NADH + 3alpha,7alpha-dihydroxy-5beta-cholestan-26-al  (cytosol)
   Genes: g.2185.peg.2349 or g.2185.peg.1934 or g.2185.peg.1405